Purine metabolism in Salinibacter ruber DSM 13855
Subsystem of Salinibacter ruber DSM 13855 (ModelSEED/ProjectNotebooks), a genome-scale metabolic model of Salinibacter ruber DSM 13855. It holds 52 reactions and 34 genes.
The model file names no subsystems; reactions are grouped by the subsystem or pathway that their identifiers have in BiGG, VMH, KEGG or MetaCyc, so a group may be only a fragment of its pathway.

- H2O + PRPP + L-Glutamine → 5-Phosphoribosylamine + L-Glutamate + PPi in the cytosol. 5-Phosphoribosylamine:pyrophosphate phosphoribosyltransferase (EC 2.4.2.14), encoded by peg_835.
- Glycine + 5-Phosphoribosylamine + ATP → ADP + Phosphate + GAR + H+ in the cytosol. 5-Phospho-D-ribosylamine:glycine ligase (ADP-forming) (EC 6.3.4.13), encoded by peg_1760.
- 10-Formyltetrahydrofolate + GAR ⇌ Tetrahydrofolate + H+ + N-Formyl-GAR in the cytosol. 10-Formyltetrahydrofolate:5'-phosphoribosylglycinamide (EC 2.1.2.2), encoded by peg_1548.
- 10-Formyltetrahydrofolate + AICAR ⇌ Tetrahydrofolate + FAICAR in the cytosol. 10-Formyltetrahydrofolate:5'-phosphoribosyl-5-amino-4- (EC 2.1.2.3), encoded by peg_1549.
- H2O + IMP ⇌ FAICAR in the cytosol. IMP 1,2-hydrolase (decyclizing) (EC 2.1.2.3, 3.5.4.10), encoded by peg_1549.
- H2O + ATP + N-Formyl-GAR + L-Glutamine → ADP + 5'-Phosphoribosylformylglycinamidine + L-Glutamate + Phosphate + H+ in the cytosol. 5'-Phosphoribosylformylglycinamide:L-glutamine amido-ligase (EC 6.3.5.3), encoded by peg_481 and peg_2513 and peg_898.
- 5'-Phosphoribosylformylglycinamidine + ATP ⇌ ADP + Phosphate + H+ + AIR in the cytosol. 2-(Formamido)-N1-(5-phosphoribosyl)acetamidine cyclo-ligase (EC 6.3.3.1), encoded by peg_1396.
- Phosphate + H+ + Xanthosine ⇌ XAN + Ribose 1-phosphate in the cytosol. Xanthosine:orthophosphate ribosyltransferase (EC 2.4.2.-, 2.4.2.1), encoded by peg_641 or peg_2017.
- XAN + PRPP → XMP + PPi in the cytosol. XMP:pyrophosphate phosphoribosyltransferase (EC 2.4.2.22, 2.4.2.8), encoded by peg_1617.
- H2O + ATP + XMP + L-Glutamine → L-Glutamate + H+ + GMP + AMP + PPi in the cytosol. Xanthosine-5'-phosphate:L-glutamine amido-ligase (AMP-forming) (EC 6.3.5.2), encoded by peg_1961 or peg_910.
- ATP + GMP ⇌ GDP + ADP in the cytosol. ATP:(d)GMP phosphotransferase (EC 2.7.4.8), encoded by peg_27.
- H2O + NAD + IMP ⇌ NADH + H+ + XMP in the cytosol. IMP:NAD+ oxidoreductase (EC 1.1.1.205), encoded by peg_2367 or peg_1412 or peg_2308.
- Phosphate + H+ + Guanosine ⇌ Guanine + Ribose 1-phosphate in the cytosol. guanosine:orthophosphate ribosyltransferase (EC 2.4.2.1, 2.4.2.15), encoded by peg_641 or peg_2017.
- Guanine + PRPP → GMP + PPi in the cytosol. GMP:pyrophosphate phosphoribosyltransferase (EC 2.4.2.22, 2.4.2.7, 2.4.2.8), encoded by peg_1617.
- Deoxyguanosine + Phosphate + H+ ⇌ deoxyribose-1-phosphate + Guanine in the cytosol. Deoxyguanosine:orthophosphate ribosyltransferase (EC 2.4.2.1, 2.4.2.4), encoded by peg_641 or peg_2017.
- Deoxyadenosine + Phosphate + H+ ⇌ deoxyribose-1-phosphate + Adenine in the cytosol. Deoxyadenosine:orthophosphate ribosyltransferase (EC 2.4.2.1), encoded by peg_641 or peg_2017.
- H2O + Adenine + H+ → HYXN + NH3 in the cytosol. Adenine aminohydrolase (EC 3.5.4.2), encoded by peg_2247.
- HYXN + PRPP → IMP + PPi in the cytosol. IMP:pyrophosphate phosphoribosyltransferase (EC 2.4.2.8), encoded by peg_1617.
- GTP + IMP + L-Aspartate → GDP + Adenylosuccinate + Phosphate + 2 H+ in the cytosol. IMP:L-aspartate ligase (GDP-forming) (EC 6.3.4.4), encoded by peg_1727.
- Adenylosuccinate ⇌ AMP + Fumarate in the cytosol. N6-(1,2-Dicarboxyethyl)AMP AMP-lyase (EC 4.3.2.2), encoded by peg_351.
- SAICAR ⇌ AICAR + Fumarate in the cytosol. 1-(5'-Phosphoribosyl)-5-amino-4-(N-succinocarboxamide)-imidazole (EC 4.3.2.2), encoded by peg_351.
- Phosphate + H+ + Deoxyinosine ⇌ deoxyribose-1-phosphate + HYXN in the cytosol. Deoxyinosine:orthophosphate ribosyltransferase (EC 2.4.2.1, 2.4.2.4), encoded by peg_641 or peg_2017.
- Inosine + Phosphate + H+ ⇌ HYXN + Ribose 1-phosphate in the cytosol. inosine:orthophosphate ribosyltransferase (EC 2.4.2.1, 2.4.2.15), encoded by peg_641 or peg_2017.
- Phosphate + H+ + Adenosine ⇌ Adenine + Ribose 1-phosphate in the cytosol. Adenosine:orthophosphate ribosyltransferase (EC 2.4.2.1), encoded by peg_641 or peg_2017.
- H2O + GTP → GMP + PPi in the cytosol. Guanosine 5'-triphosphate pyrophosphohydrolase (EC 3.6.1.19, 3.6.1.8), encoded by peg_1037.
- GTP + ATP ⇌ Guanosine 5'-triphosphate,3'-diphosphate + AMP in the cytosol. ATP:GTP 3'-pyrophosphotransferase (EC 2.7.6.5), encoded by peg_996.
- H2O + dITP → dIMP + PPi in the cytosol. 2'-Deoxyinosine-5'-triphosphate pyrophosphohydrolase (EC 3.6.1.-, 3.6.1.19), encoded by peg_1037.
- IDP + ATP ⇌ ADP + ITP in the cytosol. ATP:nucleoside-diphosphate phosphatransferase (EC 2.7.4.6), encoded by peg_1007.
- H2O + ITP → IMP + PPi in the cytosol. Inosine 5'-triphosphate pyrophosphohydrolase (EC 3.6.1.-, 3.6.1.19, 3.6.1.8), encoded by peg_1037.
- H+ + 5'-Phosphoribosyl-4-carboxy-5-aminoimidazole → CO2 + AIR in the cytosol. 1-(5-Phospho-D-ribosyl)-5-amino-4-imidazolecarboxylate carboxy-lyase (EC 4.1.1.21), encoded by peg_1531 and peg_1530.
- H2O + Deoxyadenosine + H+ → NH3 + Deoxyinosine in the cytosol. Deoxyadenosine aminohydrolase (EC 3.5.4.4), encoded by peg_623.
- Sulfate + ATP + H+ ⇌ APS + PPi in the cytosol. ATP:sulfate adenylyltransferase (EC 2.7.7.4), encoded by peg_539.
- ATP + APS ⇌ 3-phosphoadenylylsulfate + ADP in the cytosol. ATP:adenylylsulfate 3'-phosphotransferase (EC 2.7.1.25), encoded by peg_540.
- GDP + trdrd → H2O + trdox + dGDP in the cytosol. Ribonucleotide reductase: GDP (EC 1.17.4.1), encoded by peg_118.
- dGMP + ATP ⇌ ADP + dGDP in the cytosol. ATP:(d)GMP phosphotransferase (EC 2.7.4.12, 2.7.4.8), encoded by peg_27.
- ATP + dGDP ⇌ ADP + dGTP in the cytosol. ATP:nucleoside-diphosphate phosphatransferase (EC 2.7.4.6), encoded by peg_1007.
- H2O + dGTP → dGMP + PPi in the cytosol. 2'-Deoxyguanosine 5'-triphosphate pyrophosphohydrolase (EC 3.6.1.-, 3.6.1.19), encoded by peg_1037.
- Deoxyguanosine + ATP ⇌ ADP + dGMP in the cytosol. ATP:deoxyguanosine 5'-phosphotransferase (EC 2.7.1.113), encoded by peg_891 or peg_1183.
- H2O + dGTP ⇌ Deoxyguanosine + H+ + Triphosphate in the cytosol. dGTP triphosphohydrolase (EC 3.1.5.1), encoded by peg_1613.
- ADP + trdrd → H2O + trdox + dADP in the cytosol. Ribonucleotide reductase: ADP (EC 1.17.4.1), encoded by peg_118.
- ATP + dADP ⇌ ADP + dATP in the cytosol. ATP:nucleoside-diphosphate phosphatransferase (EC 2.7.4.6), encoded by peg_1007.
- ATP + dAMP ⇌ ADP + dADP in the cytosol. ATP:AMP phosphotransferase (EC 2.7.4.11, 2.7.4.3), encoded by peg_1772.
- H2O + XTP → XMP + PPi in the cytosol. XTP pyrophosphohydrolase (EC 3.6.1.-, 3.6.1.19, 3.6.1.66), encoded by peg_1037.
- ATP + Deoxyadenosine ⇌ ADP + dAMP in the cytosol. ATP:deoxyadenosine 5'-phosphotransferase (EC 2.7.1.76), encoded by peg_891 or peg_1183.
- H2O + H+ + Adenosine → Inosine + NH3 in the cytosol. Adenosine aminohydrolase (EC 3.5.4.4), encoded by peg_623.
- GDP + ATP ⇌ ADP + GTP in the cytosol. ATP:nucleoside-diphosphate phosphatransferase (EC 2.7.4.6), encoded by peg_1007.
- Guanosine 3',5'-bis(diphosphate) + H2O → GDP + PPi in the cytosol. Guanosine-3',5'-bis(diphosphate) 3'-pyrophosphohydrolase (EC 3.1.7.2), encoded by peg_996.
- ATP + L-Aspartate + 5'-Phosphoribosyl-4-carboxy-5-aminoimidazole → ADP + Phosphate + 2 H+ + SAICAR in the cytosol. 1-(5-Phosphoribosyl)-5-amino-4-carboxyimidazole:L-aspartate ligase (EC 6.3.2.6), encoded by peg_1429.
- H2O + ATP → ADP + Phosphate + H+ in the cytosol. ATP phosphohydrolase (protein-secreting) (EC 3.6.1.15, 3.6.1.3, 3.6.1.5), spontaneous (no gene).
- ATP + AMP ⇌ 2 ADP in the cytosol. ATP:AMP phosphotransferase (EC 2.7.4.3), encoded by peg_1772.
- 5-Hydroxy-2-oxo-4-ureido-2,5-dihydro-1H-imidazole-5-carboxylate + H+ → CO2 + (R)-Allantoin in the cytosol. rxn04457, spontaneous (no gene).
- 5-Hydroxy-2-oxo-4-ureido-2,5-dihydro-1H-imidazole-5-carboxylate + H+ → CO2 + (S)(+)-Allantoin_C4H6N4O3 in the cytosol. rxn04456 (EC 4.1.1.-), spontaneous (no gene).